Limonene and pinene degradation in Enterococcus faecium
Subsystem of 1352.8996 (emmamglass/Bacterial_Pathogens_GENRE_Database), a genome-scale metabolic model of Enterococcus faecium. It holds 5 reactions and 2 genes.
The model file names no subsystems; reactions are grouped by the subsystem or pathway that their identifiers have in BiGG, VMH, KEGG or MetaCyc, so a group may be only a fragment of its pathway.
The model names genes by KEGG entries, such as lmoi:VV02_16325. These are probably homologs, not this organism's own genes.

1. 4-isopropenyl-7-methyloxepan-2-one lactonohydrolase (rxn14136_c), EC 3.1.1.83
   (4S,7R)-4-Isopropenyl-7-methyl-2-oxo-oxepanone + H2O -> (3S)-6-Hydroxy-3-isopropenyl-heptanoate + H+  (cytosol)
   Genes: lmoi:VV02_16325

2. Monoterpene Epsilon-Lactone Hydrolase (rxn04259_c), EC 3.1.1.83
   (3S,6S)-6-Isopropenyl-3-methyl-2-oxo-oxepanone -> (5S)-6-Hydroxy-5-isopropenyl-2-methylhexanoate  (cytosol)
   Genes: lmoi:VV02_16325

3. Monoterpene Epsilon-Lactone Hydrolase (rxn04256_c), EC 3.1.1.83
   (4R,7R)-4-Isopropenyl-7-methyl-2-oxo-oxepanone -> (3R)-6-Hydroxy-3-isopropenyl-heptanoate  (cytosol)
   Genes: lmoi:VV02_16325

4. Isopropenylmethyloxepan-2-One Lactonohydrolase (rxn04257_c), EC 3.1.1.83
   (3S,6R)-6-Isopropenyl-3-methyl-2-oxo-oxepanone -> (5R)-6-Hydroxy-5-isopropenyl-2-methylhexanoate  (cytosol)
   Genes: lmoi:VV02_16325

5. Perillyl-alcohol:NAD+ oxidoreductase (rxn02772_c), EC 1.1.1.144
   Perillyl alcohol + NAD <-> Perillaldehyde + NADH + H+  (cytosol)
   Genes: ag:AAC25032